One subsystem of Gut microbiome atlas model msp_1191c, a genome-scale metabolic model of Atopobium parvulum (metagenomic species pangenome msp_1191c): 7 reactions.
The model file names no subsystems; reactions are grouped by the subsystem or pathway that their identifiers have in BiGG, VMH, KEGG or MetaCyc, so a group may be only a fragment of its pathway.

- ATP + Pyruvate + H2CO3 <-> ADP + Phosphate + Oxaloacetate + H+ in the cytosol. Pyruvate:carbon-dioxide ligase (ADP-forming) (EC 6.4.1.1), no gene assigned.
- H2O + Acetyl-CoA + Oxaloacetate -> CoA + H+ + Citrate in the cytosol. Citrate oxaloacetate-lyase ((pro-3S)-CH2COO- -> acetyl-CoA) (EC 2.3.3.1, 2.3.3.3, 4.1.3.7), no gene assigned.
- Citrate <-> H2O + cis-Aconitate in the cytosol. citrate hydro-lyase (EC 4.2.1.3, 4.2.1.4), no gene assigned.
- Isocitrate <-> H2O + cis-Aconitate in the cytosol. isocitrate hydro-lyase (EC 4.2.1.3), no gene assigned.
- ATP + CoA + Succinate <-> ADP + Phosphate + Succinyl-CoA in the cytosol. Succinate:CoA ligase (ADP-forming) (EC 6.2.1.4, 6.2.1.5), no gene assigned.
- Succinate + Q <-> Fumarate + QH2 in the cytosol. Succinate:ubiquinone oxidoreductase (EC 1.3.5.1), no gene assigned.
- CoA + 2-Oxoglutarate + 2 Oxidizedferredoxin -> CO2 + 2 H+ + Succinyl-CoA + 2 Reducedferredoxin in the cytosol. 2-oxoglutarate:ferredoxin oxidoreductase (decarboxylating) (EC 1.2.7.3), no gene assigned.

Subsystem: Citrate cycle (TCA cycle)